# Quorum sensing - Sphingorhabdus sp. M41
KEGG pathway sphg02024
Organism: Sphingorhabdus sp. M41 (Prokaryotes > Bacteria > Alphaproteobacteria > Sphingorhabdus)
Derived from the reference map by orthology, which does not show that the pathway is active here.
Class: Cellular Processes > Cellular community - prokaryotes

Quorum sensing (QS) is a regulatory system that allows bacteria to share information about cell density and adjust gene expression accordingly. All QS bacteria produce and release chemical signal molecules called autoinducers (AIs) that increase in concentration as a function of cell density. The most commonly studied AIs belong to one of the following three categories: acylated homoserine lactones, also referred to as AI-1, used by Gram-negative bacteria; peptide signals, used by Gram-positive bacteria; and AI-2, used by both Gram-negative and Gram-positive bacteria. QS can be divided into at least 4 steps: production of AIs by the bacterial cell; release of AIs, either actively or passively, into the surrounding environment; recognition of AIs by specific receptors; and leading to changes in gene regulation once they exceed a threshold concentration. The processes controlled by QS include virulence, competence, conjugation, antibiotic production, motility, sporulation, and biofilm formation.

## Interactions and regulation (reference wiring, genes placed by orthology)
Key: -> activation, -| inhibition, => induced expression, =| repressed expression, --- binding, -+- dissociation, ..> indirect effect, -/- lost interaction, ... state change.
AZE99_12025 [ACSL] group (AZE99_12025 [ACSL], AZE99_09640 [ACSL], AZE99_02275 [ACSL], AZE99_00540 [ACSL]) is linked to AZE99_05965 [rpfC] via cis-11-Methyl-2-dodecenoic acid
AZE99_05960 [rpfF] is linked to AZE99_05965 [rpfC] via cis-11-Methyl-2-dodecenoic acid
AZE99_06305 [crp]/AZE99_08970 [crp]/AZE99_15270 [crp] => AZE99_01130 [zur]

## Genes
AZE99_08095: RNA-binding protein hfq [K03666]
AZE99_06280: anthranilate synthase [K01657; EC 4.1.3.27]
AZE99_06265: para-aminobenzoate synthase [K01658; EC 4.1.3.27]
AZE99_13405: phospho-2-dehydro-3-deoxyheptonate aldolase [K01626; EC 2.5.1.54]
AZE99_13555: two-component system response regulator [K07667]
AZE99_05960: hypothetical protein [K13816]
AZE99_12025: AMP-dependent synthetase [K01897; EC 6.2.1.3]
AZE99_09640: dicarboxylate--CoA ligase PimA [K01897; EC 6.2.1.3]
AZE99_02275: 4-coumarate--CoA ligase [K01897; EC 6.2.1.3]
AZE99_00540: AMP-dependent synthetase [K01897; EC 6.2.1.3]
AZE99_05965: hypothetical protein [K10715; EC 2.7.13.3]
AZE99_06305: Crp/Fnr family transcriptional regulator [K10914]
AZE99_08970: hypothetical protein [K10914]
AZE99_15270: hypothetical protein [K10914]
AZE99_01130: Fur family transcriptional regulator [K09823]
AZE99_11405: GTP cyclohydrolase [K01497; EC 3.5.4.25]
AZE99_15370: riboflavin biosynthesis protein RibD [K11752; EC 3.5.4.26, 1.1.1.193]
AZE99_03190: transporter [K18139]
AZE99_12420: RND transporter [K18139]
AZE99_15635: hypothetical protein [K18139]
AZE99_11870: 4-phytase [K15580]
AZE99_02650: ABC transporter [K15581]
AZE99_02655: peptide ABC transporter permease [K15582]
AZE99_02660: ABC transporter [K10823]
AZE99_11875: hypothetical protein [K02035]
AZE99_15020: membrane protein insertase YidC [K03217]
AZE99_01895: preprotein translocase subunit SecE [K03073]
AZE99_06295: preprotein translocase subunit SecG [K03075]
AZE99_04305: preprotein translocase subunit SecY [K03076]
AZE99_04845: preprotein translocase subunit YajC [K03210]
AZE99_06400: preprotein translocase subunit SecA [K03070; EC 7.4.2.8]
AZE99_07445: signal recognition particle-docking protein FtsY [K03110]
AZE99_15055: preprotein translocase subunit SecB [K03071]
AZE99_07465: RNA-binding protein [K03106; EC 3.6.5.4]
